Tryptophan metabolism in Bacillus cereus AH187
Subsystem of Bacillus cereus AH187 (F4810/72) (Tharos-ux/miscoto_tp), a genome-scale metabolic model of Bacillus cereus AH187. It holds 13 reactions and 17 genes.

- 2 Acetyl-CoA <=> CoA + Acetoacetyl-CoA in the cytosol. acetyl-CoA C-acetyltransferase (EC 2.3.1.9), encoded by 6666666.58844.peg.4314 or 6666666.58844.peg.3826 or 6666666.58844.peg.5282 or 6666666.58844.peg.4314 or 6666666.58844.peg.3826 or 6666666.58844.peg.5282 or 6666666.58844.peg.5647.
- chorismate + L-glutamine => H+ + L-glutamate(1-) + pyruvate + anthranilate in the cytosol. anthranilate synthase (EC 4.1.3.27), encoded by 6666666.58844.peg.1593 and 6666666.58844.peg.1594.
- 5-Phospho-alpha-D-ribose 1-diphosphate + anthranilate => Diphosphate + N-(5-Phospho-D-ribosyl)anthranilate in the cytosol. anthranilate phosphoribosyltransferase (EC 2.4.2.18), encoded by 6666666.58844.peg.1595.
- N-(5-Phospho-D-ribosyl)anthranilate <=> 1-(2-Carboxyphenylamino)-1-deoxy-D-ribulose 5-phosphate in the cytosol. phosphoribosylanthranilate isomerase (EC 5.3.1.24), encoded by 405534.9.peg.1583.
- H+ + 1-(2-Carboxyphenylamino)-1-deoxy-D-ribulose 5-phosphate => H2O + CO2 + C-(3-Indolyl)-glycerol 3-phosphate in the cytosol. indole-3-glycerol-phosphate synthase (EC 4.1.1.48), encoded by 6666666.58844.peg.1596.
- L-serine + C-(3-Indolyl)-glycerol 3-phosphate => H2O + Glyceraldehyde 3-phosphate + L-tryptophan in the cytosol. tryptophan synthase (indoleglycerol phosphate) (EC 4.2.1.20), encoded by 6666666.58844.peg.1598 and 6666666.58844.peg.1599.
- C-(3-Indolyl)-glycerol 3-phosphate <=> Glyceraldehyde 3-phosphate + Indole in the cytosol. (1S,2R)-1-C-(indol-3-yl)glycerol 3-phosphate (EC 4.2.1.20), encoded by 6666666.58844.peg.1598 and 6666666.58844.peg.1599.
- L-serine + Indole <=> H2O + L-tryptophan in the cytosol. Tryptophan synthase (indole), reversible (EC 4.2.1.20), encoded by 6666666.58844.peg.1598 and 6666666.58844.peg.1599.
- O2 + L-tryptophan <=> H2O + CO2 + Indole-3-acetamide in the cytosol. Tryptophan 2-monooxygenase (EC 1.13.12.3), encoded by 6666666.58844.peg.2310 or 6666666.58844.peg.2208.
- O2 + L-tryptophan => N-formyl-L-kynurenine in the cytosol. L-Tryptophan:oxygen 2,3-oxidoreductase (decyclizing) (EC 1.13.11.11), encoded by 6666666.58844.peg.2986.
- H2O + N-formyl-L-kynurenine => H+ + Formate + L-kynurenine in the cytosol. N-Formyl-L-kynurenine amidohydrolase (EC 3.5.1.9), encoded by 6666666.58844.peg.703 or 6666666.58844.peg.2987.
- Ammonium + chorismate => H+ + H2O + pyruvate + anthranilate in the cytosol. anthranilate synthase 2 (EC 4.1.3.27), encoded by 6666666.58844.peg.1593 and 6666666.58844.peg.1594.
- H2O + 3-hydroxy-L-kynurenine => L-alanine + 3-hydroxyanthranilate in the cytosol. 3-Hydroxy-L-kynurenine hydrolase (EC 3.7.1.3), encoded by 6666666.58844.peg.2988.